ubiquinol-10 biosynthesis (prokaryotic) in Ectocarpus
Subsystem of fwgem Ectocarpus sp6 SP, a genome-scale metabolic model of Ectocarpus. It holds 3 reactions and 10 genes.

- all-trans-decaprenyl diphosphate + 4-Hydroxybenzoate => 4-hydroxy-3-decaprenylbenzoate + diphosphate in the cytosol. 4-hydroxybenzoate decaprenyltransferase, encoded by (Ecto_sp6_S_contig7_16098_1) or (Ecto_sp6_S_contig45_12463_1) or (Ecto_sp6_S_contig45_12464_1) or (Ecto_sp6_S_contig7_16099_1).
- S-adenosyl-L-methionine + all trans-decaprenyl-2-methoxy-6-1,4-benzoquinol => 6-methoxy-3-methyl-2-all-trans-decaprenyl-1,4-benzoquinol + S-adenosyl-L-homocysteine + H+ in the cytosol. RXN-9235, encoded by (Ecto_sp6_S_contig111_1514_1 and Ecto_sp6_S_contig60_14892_1) or (Ecto_sp6_S_contig144_3789_1) or (Ecto_sp6_S_contig65_15459_1) or (Ecto_sp6_S_contig60_14892_1).
- S-adenosyl-L-methionine + 3-demethylubiquinol-10 => H+ + ubiquinol-10 + S-adenosyl-L-homocysteine in the cytosol. 3-demethylubiquinone-10 3-O-methyltransferase, encoded by (Ecto_sp6_S_contig26_7869_1) or (Ecto_sp6_S_contig66_15552_1).